1-Acyl-sn-glycero-3-phosphoglycerol (N-C12:0) metabolism (SMP0680124)

Organism: Veillonella parvula DSM 2008
Category: Metabolite Pathway / Metabolic
Propagated by homology from SMP0653493

Description:
The metabolism of 1-Acyl-sn-glycero-3-phosphoethanolamine compounds represents a tightly coordinated sequence of biosynthetic and degradative processes that connect lipid metabolism with central carbon pathways such as glycolysis. The pathway typically begins with the formation of glycerol 3-phosphate, generated through the NADPH-dependent reduction of dihydroxyacetone phosphate (DHAP) by glycerol-3-phosphate dehydrogenase, linking the lipid pathway to glycolytic intermediates. This glycerol 3-phosphate then serves as a foundational scaffold for phospholipid biosynthesis. In the first acylation step, glycerol-3-phosphate acyltransferase transfers an acyl group from a corresponding acyl-CoA (such as lauroyl-, myristoyl-, or palmitoyl-CoA) to the sn-1 position, producing a lysophosphatidic acid (LysoPA) species. A second acyl chain, typically unsaturated, is added at the sn-2 position by 1-acylglycerol-3-phosphate O-acyltransferase, forming a fully acylated phosphatidic acid (PA). This PA is then activated by CDP-diglyceride synthetase using cytidine triphosphate (CTP) to yield CDP-diacylglycerol (CDP-DG), a key intermediate in the biosynthesis of phospholipids. Through the action of phosphatidylserine synthase, L-serine is incorporated to form phosphatidylserine (PS), which is subsequently decarboxylated by phosphatidylserine decarboxylase to produce phosphatidylethanolamine (PE). This PE can then undergo N-acylation of its ethanolamine headgroup, catalyzed by phospholipase A1, which transfers an additional acyl group (often saturated) from an acyl-CoA to form 1-Acyl-sn-glycero-3-phosphoethanolamine (N-acyl-PE). At this point, the N-acyl-PE molecule may function as a membrane-associated signaling or structural lipid. However, it can also be routed back into central metabolism. Glycerophosphoryl diester phosphodiesterase hydrolyzes the compound to yield 1-acyl-sn-glycerol 3-phosphate, ethanolamine, and a proton. The liberated ethanolamine is further catabolized by ethanolamine ammonia-lyase, which converts it into acetaldehyde and ammonia. Acetaldehyde is then oxidized by acetaldehyde dehydrogenase in the presence of NAD⁺ and Coenzyme A to form acetyl-CoA, a core metabolic intermediate that feeds directly into the TCA cycle or glycolysis via the acetyl-CoA.